Cardiolipin Biosynthesis CL(18:3(6Z,9Z,12Z)/18:3(9Z,12Z,15Z)/20:3(8Z,11Z,14Z)/20:4(5Z,8Z,11Z,14Z)) (SMP0086443, PW087462)

Organism: Caenorhabditis elegans
Category: Metabolite Pathway / Metabolic

Description
Cardiolipin (CL) is an important component of the inner mitochondrial membrane where it constitutes about 20% of the total lipid composition. It is essential for the optimal function of numerous enzymes that are involved in mitochondrial energy metabolism (Wikipedia). Cardiolipin biosynthesis occurs mainly in the mitochondria, but there also exists an alternative synthesis route for CDP-diacylglycerol that takes place in the endoplasmic reticulum. This second route may supplement this pathway. All membrane-localized enzymes are coloured dark green in the image. First, dihydroxyacetone phosphate (or glycerone phosphate) from glycolysis is used by the cytosolic enzyme glycerol-3-phosphate dehydrogenase [NAD(+)] to synthesize sn-glycerol 3-phosphate. Second, the mitochondrial outer membrane enzyme glycerol-3-phosphate acyltransferase esterifies an acyl-group to the sn-1 position of sn-glycerol 3-phosphate to form 1-acyl-sn-glycerol 3-phosphate (lysophosphatidic acid or LPA). Third, the enzyme 1-acyl-sn-glycerol-3-phosphate acyltransferase converts LPA into phosphatidic acid (PA or 1,2-diacyl-sn-glycerol 3-phosphate) by esterifying an acyl-group to the sn-2 position of the glycerol backbone. PA is then transferred to the inner mitochondrial membrane to continue cardiolipin synthesis. Fourth, magnesium-dependent phosphatidate cytidylyltransferase catalyzes the conversion of PA into CDP-diacylglycerol. Fifth, CDP-diacylglycerol--glycerol-3-phosphate 3-phosphatidyltransferase synthesizes phosphatidylglycerophosphate (PGP). Sixth, phosphatidylglycerophosphatase and protein-tyrosine phosphatase dephosphorylates PGP to form phosphatidylglycerol (PG). Last, cardiolipin synthase catalyzes the synthesis of cardiolipin by transferring a phosphatidyl group from a second CDP-diacylglycerol to PG.

Proteins
Probable glycerol-3-phosphate dehydrogenase 2 (gpdh-2, P34517); Probable cardiolipin synthase (CMP-forming) (crls-1, O01916); Uncharacterized protein (F13D11.3, Q19388); CDP-diacylglycerol--glycerol-3-phosphate 3-phosphatidyltransferase (pgs-1, Q9BL79); Phosphatidate cytidylyltransferase (cdgs-1, P53439); Putative 1-acyl-sn-glycerol-3-phosphate acyltransferase acl-1 (acl-1, Q93841); Probable glycerol-3-phosphate acyltransferase, mitochondrial (acl-6, Q22949)

Metabolites
CDP-DG(18:3(6Z,9Z,12Z)/18:3(9Z,12Z,15Z)); CDP-DG(20:3(8Z,11Z,14Z)/20:4(5Z,8Z,11Z,14Z)); CL(18:3(6Z,9Z,12Z)/18:3(9Z,12Z,15Z)/20:3(8Z,11Z,14Z)/20:4(5Z,8Z,11Z,14Z)); Coenzyme A; Cytidine monophosphate; Cytidine triphosphate; Dihydroxyacetone phosphate; Glycerol 3-phosphate; Hydrogen Ion; LPA(18:3(6Z,9Z,12Z)/0:0); NAD; NADH; PA(18:3(6Z,9Z,12Z)/18:3(9Z,12Z,15Z)); PG(18:3(6Z,9Z,12Z)/18:3(9Z,12Z,15Z)); PGP(18:3(6Z,9Z,12Z)/18:3(9Z,12Z,15Z)); Phosphate; Pyrophosphate; Water; alpha-Linolenoyl-CoA; gamma-Linolenoyl-CoA

Reactions and transport
1. NADH + Dihydroxyacetone phosphate + Hydrogen Ion => NAD + Glycerol 3-phosphate; catalyst: Glycerol-3-phosphate dehydrogenase [NAD(+)], cytoplasmic (gpdh-2)
2. gamma-Linolenoyl-CoA + Glycerol 3-phosphate => Coenzyme A + LPA(18:3(6Z,9Z,12Z)/0:0); catalyst: Probable glycerol-3-phosphate acyltransferase, mitochondrial (acl-6)
3. alpha-Linolenoyl-CoA + LPA(18:3(6Z,9Z,12Z)/0:0) => Coenzyme A + PA(18:3(6Z,9Z,12Z)/18:3(9Z,12Z,15Z)); catalyst: Putative 1-acyl-sn-glycerol-3-phosphate acyltransferase acl-1 (acl-1)
4. Transport: PA(18:3(6Z,9Z,12Z)/18:3(9Z,12Z,15Z)) [Mitochondrial Outer Membrane] => PA(18:3(6Z,9Z,12Z)/18:3(9Z,12Z,15Z)) [Mitochondrial Inner Membrane]
5. Cytidine triphosphate + PA(18:3(6Z,9Z,12Z)/18:3(9Z,12Z,15Z)) => CDP-DG(18:3(6Z,9Z,12Z)/18:3(9Z,12Z,15Z)) + Pyrophosphate; catalyst: Phosphatidate cytidylyltransferase (cdgs-1); EC 2.7.7.41
6. CDP-DG(18:3(6Z,9Z,12Z)/18:3(9Z,12Z,15Z)) + Glycerol 3-phosphate => Cytidine monophosphate + PGP(18:3(6Z,9Z,12Z)/18:3(9Z,12Z,15Z)); catalyst: CDP-diacylglycerol--glycerol-3-phosphate 3-phosphatidyltransferase (pgs-1); EC 2.7.8.5
7. Water + PGP(18:3(6Z,9Z,12Z)/18:3(9Z,12Z,15Z)) => PG(18:3(6Z,9Z,12Z)/18:3(9Z,12Z,15Z)) + Phosphate; catalyst: Uncharacterized protein (F13D11.3)
8. CDP-DG(20:3(8Z,11Z,14Z)/20:4(5Z,8Z,11Z,14Z)) + PG(18:3(6Z,9Z,12Z)/18:3(9Z,12Z,15Z)) => Cytidine monophosphate + CL(18:3(6Z,9Z,12Z)/18:3(9Z,12Z,15Z)/20:3(8Z,11Z,14Z)/20:4(5Z,8Z,11Z,14Z)); catalyst: Probable cardiolipin synthase (CMP-forming) (crls-1)

Linked pathways
Glycolysis via Dihydroxyacetone phosphate

References
PMID 22409430, PMID 28978773, PMID 26121959, PMID 7906398, PMID 9851916, PMID 24449268